Pathway: Biosynthesis of cofactors - Noviherbaspirillum sp. UKPF54 (part 2 of 2)
KEGG pathway nok01240
Organism: Noviherbaspirillum sp. UKPF54 (Prokaryotes > Bacteria > Betaproteobacteria > Noviherbaspirillum)
Projected from a reference pathway through KEGG orthologs, so not all of it need apply to this organism.

## Lipoic acid biosynthesis, plants and bacteria, octanoyl-ACP => dihydrolipoyl-E2/H (module M00881, complete in this genome)
Step 3: From the substrate of step 1: Octanoyl-[acp] => [Glycine cleavage system H]-N6-octanoyl-L-lysine. Octanoyl-[acp] + Glycine cleavage system H <=> [Glycine cleavage system H]-N6-octanoyl-L-lysine + Acyl-carrier protein (R12428, EC 2.3.1.181). Catalysed by lipoyl(octanoyl) transferase: lipB.
Step 4: [Glycine cleavage system H]-N6-octanoyl-L-lysine => Dihydrolipoylprotein. [Glycine cleavage system H]-N6-octanoyl-L-lysine + [Fe-S] cluster scaffold protein carrying a [4Fe-4S]2+ cluster + 2 S-Adenosyl-L-methionine + 2 Reduced [2Fe-2S] ferredoxin + 8 H+ <=> Dihydrolipoylprotein + [Fe-S] cluster scaffold protein + 2 Hydrogen sulfide + 4 Fe2+ + 2 L-Methionine + 2 5'-Deoxyadenosine + 2 Oxidized [2Fe-2S] ferredoxin (R12424, EC 2.8.1.8). Catalysed by lipoyl synthase: lipA.

## Glutathione biosynthesis, glutamate => glutathione (module M00118, complete in this genome)
Step 1: L-Glutamate => gamma-L-Glutamyl-L-cysteine. ATP + L-Glutamate + L-Cysteine <=> ADP + Orthophosphate + gamma-L-Glutamyl-L-cysteine (R00894, EC 6.3.2.2). Catalysed by glutamate---cysteine ligase: gshA (FAY22_15370).
Step 2: gamma-L-Glutamyl-L-cysteine => Glutathione. ATP + gamma-L-Glutamyl-L-cysteine + Glycine <=> ADP + Orthophosphate + Glutathione (R00497, EC 6.3.2.3). Catalysed by glutathione synthase: gshB (FAY22_15365).

## Pimeloyl-ACP biosynthesis, BioC-BioH pathway, malonyl-ACP => pimeloyl-ACP (module M00572, partly present)
Step 1: Malonyl-[acyl-carrier protein] => Malonyl-[acp] methyl ester. S-Adenosyl-L-methionine + Malonyl-[acyl-carrier protein] <=> S-Adenosyl-L-homocysteine + Malonyl-[acp] methyl ester (R09543, EC 2.1.1.197). Catalysed by malonyl-CoA O-methyltransferase: FAY22_14655.
Step 2: Malonyl-[acp] methyl ester => 3-Ketoglutaryl-[acp] methyl ester. Malonyl-[acp] methyl ester + Malonyl-[acyl-carrier protein] <=> 3-Ketoglutaryl-[acp] methyl ester + CO2 + Acyl-carrier protein (R10115, EC 2.3.1.179). Catalysed by 3-oxoacyl-[acyl-carrier-protein] synthase II: fabF (FAY22_05815).
Step 3: 3-Ketoglutaryl-[acp] methyl ester => 3-Hydroxyglutaryl-[acp] methyl ester. 3-Ketoglutaryl-[acp] methyl ester + NADPH + H+ <=> 3-Hydroxyglutaryl-[acp] methyl ester + NADP+ (R10116, EC 1.1.1.100). Catalysed by 3-oxoacyl-[acyl-carrier protein] reductase: FAY22_00875, fabG (FAY22_05805).
Step 4: 3-Hydroxyglutaryl-[acp] methyl ester => Enoylglutaryl-[acp] methyl ester. 3-Hydroxyglutaryl-[acp] methyl ester <=> Enoylglutaryl-[acp] methyl ester + H2O (R10117, EC 4.2.1.59). Catalysed by 3-hydroxyacyl-[acyl-carrier-protein] dehydratase: fabZ (FAY22_06345).
Step 5: Enoylglutaryl-[acp] methyl ester => Glutaryl-[acp] methyl ester. Enoylglutaryl-[acp] methyl ester + NADPH + H+ <=> Glutaryl-[acp] methyl ester + NADP+ (R10118, EC 1.3.1.10). Catalysed by enoyl-[acyl-carrier protein] reductase I: fabI (FAY22_04785), fabI (FAY22_16465).
Step 6: Glutaryl-[acp] methyl ester => 3-Ketopimeloyl-[acp] methyl ester. Glutaryl-[acp] methyl ester + Malonyl-[acyl-carrier protein] <=> 3-Ketopimeloyl-[acp] methyl ester + CO2 + Acyl-carrier protein (R10119, EC 2.3.1.179). Catalysed by 3-oxoacyl-[acyl-carrier-protein] synthase II: fabF.
Step 7: 3-Ketopimeloyl-[acp] methyl ester => 3-Hydroxypimeloyl-[acp] methyl ester. 3-Ketopimeloyl-[acp] methyl ester + NADPH + H+ <=> 3-Hydroxypimeloyl-[acp] methyl ester + NADP+ (R10120, EC 1.1.1.100). Catalysed by 3-oxoacyl-[acyl-carrier protein] reductase: FAY22_00875, fabG.
Step 8: 3-Hydroxypimeloyl-[acp] methyl ester => Enoylpimeloyl-[acp] methyl ester. 3-Hydroxypimeloyl-[acp] methyl ester <=> Enoylpimeloyl-[acp] methyl ester + H2O (R10121, EC 4.2.1.59). Catalysed by 3-hydroxyacyl-[acyl-carrier-protein] dehydratase: fabZ.
Step 9: Enoylpimeloyl-[acp] methyl ester => Pimeloyl-[acyl-carrier protein] methyl ester. Enoylpimeloyl-[acp] methyl ester + NADPH + H+ <=> Pimeloyl-[acyl-carrier protein] methyl ester + NADP+ (R10122, EC 1.3.1.10). Catalysed by enoyl-[acyl-carrier protein] reductase I: fabI.
Step 10: Pimeloyl-[acyl-carrier protein] methyl ester => Pimeloyl-[acyl-carrier protein]. Reaction R09725. No gene is listed for this step.

## De novo pyrimidine biosynthesis, glutamine (+ PRPP) => UMP (module M00051, partly present)
Step 1: L-Glutamine => Carbamoyl phosphate. 2 ATP + L-Glutamine + HCO3- + H2O <=> 2 ADP + Orthophosphate + L-Glutamate + Carbamoyl phosphate (R00575, EC 6.3.5.5). Catalysed by carbamoyl-phosphate synthase large subunit: carB (FAY22_10470); carbamoyl-phosphate synthase small subunit: carA (FAY22_10475).
Step 2: Carbamoyl phosphate => N-Carbamoyl-L-aspartate. Carbamoyl phosphate + L-Aspartate <=> Orthophosphate + N-Carbamoyl-L-aspartate (R01397, EC 2.1.3.2). Catalysed by aspartate carbamoyltransferase catalytic subunit: FAY22_13445.
Step 3: N-Carbamoyl-L-aspartate => (S)-Dihydroorotate. (S)-Dihydroorotate + H2O <=> N-Carbamoyl-L-aspartate (R01993, EC 3.5.2.3). Catalysed by dihydroorotase: FAY22_13440, pyrC (FAY22_21430).
Step 4: (S)-Dihydroorotate => Orotate. (S)-Dihydroorotate + Quinone <=> Orotate + Hydroquinone (R01868, EC 1.3.5.2). Catalysed by dihydroorotate dehydrogenase: FAY22_02680, FAY22_02990.
Step 5: Orotate + 5-Phospho-alpha-D-ribose 1-diphosphate => Orotidine 5'-phosphate. Orotidine 5'-phosphate + Diphosphate <=> Orotate + 5-Phospho-alpha-D-ribose 1-diphosphate (R01870, EC 2.4.2.10). Catalysed by orotate phosphoribosyltransferase: pyrE (FAY22_15320).
Step 6: Orotidine 5'-phosphate => UMP. Orotidine 5'-phosphate <=> UMP + CO2 (R00965, EC 4.1.1.23). Catalysed by orotidine-5'-phosphate decarboxylase: pyrF (FAY22_12415).

## Pyridoxal phosphate biosynthesis, erythrose-4P => pyridoxal-P (module M00124, partly present)
Step 1: D-Erythrose 4-phosphate <=> 4-Phospho-D-erythronate. D-Erythrose 4-phosphate + NAD+ + H2O <=> 4-Phospho-D-erythronate + NADH + H+ (R01825, EC 1.2.1.72). Catalysed by D-erythrose 4-phosphate dehydrogenase: FAY22_12230.
Step 2: 4-Phospho-D-erythronate <=> 2-Oxo-3-hydroxy-4-phosphobutanoate. Reaction R04210. No gene is listed for this step.
Step 3: 2-Oxo-3-hydroxy-4-phosphobutanoate <=> O-Phospho-4-hydroxy-L-threonine. O-Phospho-4-hydroxy-L-threonine + 2-Oxoglutarate <=> 2-Oxo-3-hydroxy-4-phosphobutanoate + L-Glutamate (R05085, EC 2.6.1.52). Catalysed by phosphoserine aminotransferase: serC (FAY22_02685), serC (FAY22_12695).
Step 4: O-Phospho-4-hydroxy-L-threonine => 2-Amino-3-oxo-4-phosphonooxybutyrate. O-Phospho-4-hydroxy-L-threonine + NAD+ <=> 2-Amino-3-oxo-4-phosphonooxybutyrate + NADH + H+ (R05681, EC 1.1.1.262). Catalysed by 4-hydroxythreonine-4-phosphate dehydrogenase: pdxA (FAY22_00090).
Step 5: 2-Amino-3-oxo-4-phosphonooxybutyrate => 3-Amino-2-oxopropyl phosphate. 2-Amino-3-oxo-4-phosphonooxybutyrate <=> 3-Amino-2-oxopropyl phosphate + CO2 (R07406, EC 1.1.1.262). Catalysed by 4-hydroxythreonine-4-phosphate dehydrogenase: pdxA.
Step 6: 3-Amino-2-oxopropyl phosphate => Pyridoxine phosphate. 3-Amino-2-oxopropyl phosphate + 1-Deoxy-D-xylulose 5-phosphate <=> Pyridoxine phosphate + Orthophosphate + 2 H2O (R05838, EC 2.6.99.2). Catalysed by pyridoxine 5-phosphate synthase: pdxJ (FAY22_05880).
Step 7: Pyridoxine phosphate => Pyridoxal phosphate. Pyridoxine phosphate + Oxygen <=> Hydrogen peroxide + Pyridoxal phosphate (R00278, EC 1.4.3.5). Catalysed by pyridoxamine 5'-phosphate oxidase: pdxH (FAY22_12770).

## Thiamine biosynthesis, prokaryotes, AIR (+ DXP/tyrosine) => TMP/TPP (module M00127, partly present)
Step 1: Sulfur-carrier protein => Adenylyl-[sulfur-carrier protein]. Reaction R07459. No gene is listed for this step.
Step 2: Adenylyl-[sulfur-carrier protein] => Thiocarboxy-[sulfur-carrier protein]. Reaction R07461. No gene is listed for this step.
Step 3: New starting compound: L-Tyrosine => Iminoglycine. Reaction R10246. No gene is listed for this step.
Step 4: 1-Deoxy-D-xylulose 5-phosphate + Iminoglycine + Thiocarboxy-[sulfur-carrier protein] => 2-[(2R,5Z)-2-Carboxy-4-methylthiazol-5(2H)-ylidene]ethyl phosphate. 1-Deoxy-D-xylulose 5-phosphate + Iminoglycine + Thiocarboxy-[sulfur-carrier protein] <=> 2-[(2R,5Z)-2-Carboxy-4-methylthiazol-5(2H)-ylidene]ethyl phosphate + Sulfur-carrier protein + 2 H2O (R10247, EC 2.8.1.10). Catalysed by thiazole synthase: FAY22_21595.
Step 5: 2-[(2R,5Z)-2-Carboxy-4-methylthiazol-5(2H)-ylidene]ethyl phosphate => 2-(2-Carboxy-4-methylthiazol-5-yl)ethyl phosphate. Reaction R09977. No gene is listed for this step.
Step 6: New starting compound: Aminoimidazole ribotide => 4-Amino-2-methyl-5-(phosphooxymethyl)pyrimidine. Aminoimidazole ribotide + S-Adenosyl-L-methionine <=> 4-Amino-2-methyl-5-(phosphooxymethyl)pyrimidine + 5'-Deoxyadenosine + L-Methionine + Formate + CO (R03472, EC 4.1.99.17). Catalysed by phosphomethylpyrimidine synthase: thiC (FAY22_21585).
Step 7: 4-Amino-2-methyl-5-(phosphooxymethyl)pyrimidine => 4-Amino-5-hydroxymethyl-2-methylpyrimidine diphosphate. ATP + 4-Amino-2-methyl-5-(phosphooxymethyl)pyrimidine <=> ADP + 4-Amino-5-hydroxymethyl-2-methylpyrimidine diphosphate (R04509, EC 2.7.4.7). Catalysed by hydroxymethylpyrimidine/phosphomethylpyrimidine kinase: FAY22_13495, FAY22_21600.
Step 8: 4-Amino-5-hydroxymethyl-2-methylpyrimidine diphosphate + 2-(2-Carboxy-4-methylthiazol-5-yl)ethyl phosphate => Thiamin monophosphate. 4-Amino-5-hydroxymethyl-2-methylpyrimidine diphosphate + 2-(2-Carboxy-4-methylthiazol-5-yl)ethyl phosphate <=> Thiamin monophosphate + Diphosphate + CO2 (R10712, EC 2.5.1.3). Catalysed by thiamine-phosphate pyrophosphorylase: FAY22_21605.
Step 9: Thiamin monophosphate => Thiamin diphosphate. ATP + Thiamin monophosphate <=> ADP + Thiamin diphosphate (R00617, EC 2.7.4.16). Catalysed by thiamine-monophosphate kinase: thiL (FAY22_12395).

## Pantothenate biosynthesis, valine/L-aspartate => pantothenate (module M00119, partly present)
Step 1: L-Valine <=> 3-Methyl-2-oxobutanoic acid. L-Valine + 2-Oxoglutarate <=> 3-Methyl-2-oxobutanoic acid + L-Glutamate (R01214, EC 2.6.1.42). Catalysed by branched-chain amino acid aminotransferase: FAY22_12860.
Step 2: 3-Methyl-2-oxobutanoic acid => 2-Dehydropantoate. 5,10-Methylenetetrahydrofolate + 3-Methyl-2-oxobutanoic acid + H2O <=> Tetrahydrofolate + 2-Dehydropantoate (R01226, EC 2.1.2.11). Catalysed by 3-methyl-2-oxobutanoate hydroxymethyltransferase: panB (FAY22_13020).
Step 3: 2-Dehydropantoate => (R)-Pantoate. Reaction R02472. No gene is listed for this step.
Step 4: New starting compound: L-Aspartate => beta-Alanine. L-Aspartate <=> beta-Alanine + CO2 (R00489, EC 4.1.1.11). Catalysed by aspartate 1-decarboxylase: FAY22_00045.
Step 5: (R)-Pantoate + beta-Alanine => Pantothenate. ATP + (R)-Pantoate + beta-Alanine <=> AMP + Diphosphate + Pantothenate (R02473, EC 6.3.2.1). Catalysed by pantoate--beta-alanine ligase: FAY22_10965.

## Adenine ribonucleotide biosynthesis, IMP => ADP,ATP (module M00049, partly present)
Step 1: IMP => N6-(1,2-Dicarboxyethyl)-AMP. Reaction R01135. No gene is listed for this step.
Step 2: N6-(1,2-Dicarboxyethyl)-AMP => AMP. N6-(1,2-Dicarboxyethyl)-AMP <=> Fumarate + AMP (R01083, EC 4.3.2.2). Catalysed by adenylosuccinate lyase: purB (FAY22_00005).
Step 3: AMP => ADP. ATP + AMP <=> 2 ADP (R00127, EC 2.7.4.3). Catalysed by adenylate kinase: FAY22_02770.
Step 4: ADP => ATP. ATP + NDP <=> ADP + Nucleoside triphosphate (R00331, EC 2.7.4.6). Catalysed by nucleoside-diphosphate kinase: FAY22_09625.

## C1-unit interconversion, prokaryotes (module M00140, partly present)
Step 1: Tetrahydrofolate => 5,10-Methylenetetrahydrofolate. 5,10-Methylenetetrahydrofolate + Glycine + H2O <=> Tetrahydrofolate + L-Serine (R00945, EC 2.1.2.1). Catalysed by glycine hydroxymethyltransferase: FAY22_04415.
Step 2: 5,10-Methylenetetrahydrofolate <=> 5,10-Methenyltetrahydrofolate. 5,10-Methylenetetrahydrofolate + NADP+ <=> 5,10-Methenyltetrahydrofolate + NADPH (R01220, EC 1.5.1.5). Catalysed by methylenetetrahydrofolate dehydrogenase (NADP+) / methenyltetrahydrofolate cyclohydrolase: folD (FAY22_11995).
Step 3: 5,10-Methenyltetrahydrofolate <=> 10-Formyltetrahydrofolate. 5,10-Methenyltetrahydrofolate + H2O <=> 10-Formyltetrahydrofolate + H+ (R01655, EC 3.5.4.9). Catalysed by methylenetetrahydrofolate dehydrogenase (NADP+) / methenyltetrahydrofolate cyclohydrolase: folD.
Step 4: 10-Formyltetrahydrofolate => Tetrahydrofolate. Reaction R00943. No gene is listed for this step.

## Further reactions
- Sirohydrochlorin => Cobalt-sirohydrochlorin. Sirohydrochlorin + Cobalt ion <=> Cobalt-sirohydrochlorin + 2 H+ (R05807, EC 4.99.1.3). Catalysed by sirohydrochlorin cobaltochelatase: FAY22_11105.
- 1,4-Dihydroxy-2-naphthoyl-CoA => 1,4-Dihydroxy-2-naphthoate. 1,4-Dihydroxy-2-naphthoyl-CoA + H2O <=> 1,4-Dihydroxy-2-naphthoate + CoA (R07262, EC 3.1.2.28). Catalysed by 1,4-dihydroxy-2-naphthoyl-CoA hydrolase: FAY22_16275.
- Demethylmenaquinol => Menaquinol. Demethylmenaquinol + S-Adenosyl-L-methionine <=> Menaquinol + S-Adenosyl-L-homocysteine (R09736, EC 2.1.1.163). Catalysed by demethylmenaquinone methyltransferase / 2-methoxy-6-polyprenyl-1,4-benzoquinol methylase: ubiE.
- Cob(II)yrinate a,c diamide => Adenosyl cobyrinate a,c diamide. 2 ATP + 2 Cob(II)yrinate a,c diamide + [Reduced NADPH---hemoprotein reductase] <=> 2 Triphosphate + 2 Adenosyl cobyrinate a,c diamide + [Oxidized NADPH---hemoprotein reductase] (R12184, EC 2.5.1.17). Catalysed by cob(I)alamin adenosyltransferase: FAY22_21720.
- Adenosyl cobyrinate a,c diamide => Adenosyl cobyrinate hexaamide. Adenosyl cobyrinate a,c diamide + 4 L-Glutamine + 4 ATP + 4 H2O <=> Adenosyl cobyrinate hexaamide + 4 L-Glutamate + 4 Orthophosphate + 4 ADP (R05225, EC 6.3.5.10). Catalysed by adenosylcobyric acid synthase: FAY22_11000.
- Adenosyl cobyrinate hexaamide => Adenosyl cobinamide. ATP + Adenosyl cobyrinate hexaamide + (R)-1-Aminopropan-2-ol <=> ADP + Orthophosphate + Adenosyl cobinamide (R07302, EC 6.3.1.10). Catalysed by adenosylcobinamide-phosphate synthase: FAY22_02250.
- Adenosyl cobyrinate hexaamide => Adenosyl cobinamide phosphate. Adenosyl cobyrinate hexaamide + D-1-Aminopropan-2-ol O-phosphate + ATP <=> Adenosyl cobinamide phosphate + ADP + Orthophosphate (R06529, EC 6.3.1.10). Catalysed by adenosylcobinamide-phosphate synthase: FAY22_02250.
- Coproporphyrin III => Fe-coproporphyrin III. Fe-coproporphyrin III + 2 H+ <=> Coproporphyrin III + Fe2+ (R11329, EC 4.99.1.9). Catalysed by protoporphyrin/coproporphyrin ferrochelatase: FAY22_13045.
- L-Formylkynurenine => L-Kynurenine. L-Formylkynurenine + H2O <=> Formate + L-Kynurenine (R01959, EC 3.5.1.9). Catalysed by arylformamidase: FAY22_11025.
- D-Glucose 1-phosphate => UDP-glucose. UTP + D-Glucose 1-phosphate <=> Diphosphate + UDP-glucose (R00289, EC 2.7.7.9). Catalysed by UTP--glucose-1-phosphate uridylyltransferase: galU (FAY22_03105), galU (FAY22_06265).
- UDP-glucose => UDP-glucuronate. UDP-glucose + H2O + 2 NAD+ <=> UDP-glucuronate + 2 NADH + 2 H+ (R00286, EC 1.1.1.22). Catalysed by UDPglucose 6-dehydrogenase: FAY22_12645.
- Thiamin monophosphate => Thiamine. Thiamin monophosphate + H2O <=> Thiamine + Orthophosphate (R02135, EC 3.1.3.1). Catalysed by alkaline phosphatase: FAY22_18625, FAY22_18630.
- 3-Aminopropanal => beta-Alanine. 3-Aminopropanal + NAD+ + H2O <=> beta-Alanine + NADH + H+ (R00904, EC 1.2.1.3). Catalysed by aldehyde dehydrogenase (NAD+): FAY22_17185, FAY22_19525.
- 8-Amino-7-(carboxyamino)nonanoate => Dethiobiotin. 8-Amino-7-(carboxyamino)nonanoate + ATP <=> Dethiobiotin + ADP + Orthophosphate (R12934, EC 6.3.3.3). Catalysed by dethiobiotin synthetase: bioD.
- Siroheme => 12,18-Didecarboxysiroheme. Siroheme <=> 12,18-Didecarboxysiroheme + 2 CO2 (R12000, EC 4.1.1.111). Catalysed by siroheme decarboxylase: FAY22_14005.
- Chorismate => 4-Amino-4-deoxychorismate. Chorismate + L-Glutamine <=> 4-Amino-4-deoxychorismate + L-Glutamate (R01716, EC 2.6.1.85). Catalysed by para-aminobenzoate synthetase / 4-amino-4-deoxychorismate lyase: pabB (FAY22_15075).
- 4-Amino-4-deoxychorismate => 4-Aminobenzoate. 4-Amino-4-deoxychorismate <=> 4-Aminobenzoate + Pyruvate (R05553, EC 4.1.3.38). Catalysed by para-aminobenzoate synthetase / 4-amino-4-deoxychorismate lyase: pabB.
- Phylloquinone => Phylloquinol. Phylloquinone + NADH + H+ <=> Phylloquinol + NAD+ (R03816, EC 1.6.5.2). Catalysed by NAD(P)H dehydrogenase (quinone): wrbA (FAY22_10385), wrbA (FAY22_16380), wrbA (FAY22_16385).
- Heme => Heme O. Heme + H2O + trans,trans-Farnesyl diphosphate <=> Heme O + Diphosphate (R07411, EC 2.5.1.141). Catalysed by heme o synthase: FAY22_14600.
- Heme O => Heme A. Heme O + H2O + 2 Acceptor <=> Heme A + 2 Reduced acceptor (R07412, EC 1.17.99.9). Catalysed by heme a synthase: FAY22_14605.
- GTP => 7,8-Dihydroneopterin 3'-triphosphate. GTP + H2O <=> 7,8-Dihydroneopterin 3'-triphosphate + Formate (R00424, EC 3.5.4.16). Catalysed by GTP cyclohydrolase IA: folE; GTP cyclohydrolase IB: FAY22_21715, FAY22_21765.
- 7,8-Dihydroneopterin 3'-triphosphate => 6-Pyruvoyltetrahydropterin. 7,8-Dihydroneopterin 3'-triphosphate <=> 6-Pyruvoyltetrahydropterin + Triphosphate (R04286, EC 4.2.3.12). Catalysed by 6-pyruvoyltetrahydropterin/6-carboxytetrahydropterin synthase: queD (FAY22_06435).
- 4-Methyl-5-(2-phosphooxyethyl)thiazole + 4-Amino-5-hydroxymethyl-2-methylpyrimidine diphosphate => Thiamin monophosphate. 4-Amino-5-hydroxymethyl-2-methylpyrimidine diphosphate + 4-Methyl-5-(2-phosphooxyethyl)thiazole <=> Diphosphate + Thiamin monophosphate (R03223, EC 2.5.1.3). Catalysed by thiamine-phosphate pyrophosphorylase: FAY22_21605.
- Menaquinone => Menaquinol. Menaquinone + H+ + NADH <=> Menaquinol + NAD+ (R02964, EC 1.6.5.2). Catalysed by NAD(P)H dehydrogenase (quinone): wrbA.
- NAD+ => NADP+. ATP + NAD+ <=> ADP + NADP+ (R00104, EC 2.7.1.23). Catalysed by NAD+ kinase: FAY22_13055.
- Dihydrofolate <=> Folate. Dihydrofolate + NAD+ <=> Folate + NADH + H+ (R02235, EC 1.5.1.3). Catalysed by dihydrofolate reductase: FAY22_04720.
- Folate => Tetrahydrofolate. Tetrahydrofolate + 2 NAD+ <=> Folate + 2 NADH + 2 H+ (R00937, EC 1.5.1.3). Catalysed by dihydrofolate reductase: FAY22_04720.
- Tetrahydrofolate <=> THF-L-glutamate. ATP + Tetrahydrofolate + L-Glutamate <=> ADP + Orthophosphate + THF-L-glutamate (R00942, EC 6.3.2.17). Catalysed by dihydrofolate synthase / folylpolyglutamate synthase: folC.
- Folate => Tetrahydrofolate. Tetrahydrofolate + 2 NADP+ <=> Folate + 2 NADPH + 2 H+ (R00940, EC 1.5.1.3). Catalysed by dihydrofolate reductase: FAY22_04720.
- Dihydrofolate <=> Folate. Dihydrofolate + NADP+ <=> Folate + NADPH + H+ (R02236, EC 1.5.1.3). Catalysed by dihydrofolate reductase: FAY22_04720.
- 4-Amino-5-hydroxymethyl-2-methylpyrimidine => 4-Amino-2-methyl-5-(phosphooxymethyl)pyrimidine. ATP + 4-Amino-5-hydroxymethyl-2-methylpyrimidine <=> ADP + 4-Amino-2-methyl-5-(phosphooxymethyl)pyrimidine (R03471, EC 2.7.1.49). Catalysed by hydroxymethylpyrimidine/phosphomethylpyrimidine kinase: FAY22_13495, FAY22_21600.
- Enzyme N6-(dihydrolipoyl)lysine <=> Enzyme N6-(lipoyl)lysine. Enzyme N6-(dihydrolipoyl)lysine + NAD+ <=> Enzyme N6-(lipoyl)lysine + NADH + H+ (R07618, EC 1.8.1.4). Catalysed by dihydrolipoyl dehydrogenase: lpdA (FAY22_09715), lpdA (FAY22_11975), FAY22_16550.
- L-Methionine => S-Adenosyl-L-methionine. Orthophosphate + Diphosphate + S-Adenosyl-L-methionine <=> ATP + L-Methionine + H2O (R00177, EC 2.5.1.6). Catalysed by S-adenosylmethionine synthetase: FAY22_14875.
- Cob(I)alamin => Cobamide coenzyme. ATP + Cob(I)alamin <=> Triphosphate + Cobamide coenzyme (R01492, EC 2.5.1.17). Catalysed by cob(I)alamin adenosyltransferase: FAY22_21720.
- 3-(4-Hydroxyphenyl)pyruvate => Homogentisate. 3-(4-Hydroxyphenyl)pyruvate + Oxygen <=> Homogentisate + CO2 (R02521, EC 1.13.11.27). Catalysed by 4-hydroxyphenylpyruvate dioxygenase: hppD (FAY22_14805).
- L-Cysteine => [Enzyme]-S-sulfanylcysteine. [Enzyme]-cysteine + L-Cysteine <=> [Enzyme]-S-sulfanylcysteine + L-Alanine (R07460, EC 2.8.1.7). Catalysed by cysteine desulfurase: FAY22_04955.
- Octanoic acid => [Lipoyl-carrier protein E2]-N6-octanoyl-L-lysine. ATP + Octanoic acid + Lipoyl-carrier protein E2 <=> [Lipoyl-carrier protein E2]-N6-octanoyl-L-lysine + AMP + Diphosphate (R12429, EC 6.3.1.20). Catalysed by lipoate---protein ligase: FAY22_19325.
- 7,8-Dihydrobiopterin => Tetrahydrobiopterin. Tetrahydrobiopterin + NADP+ <=> 7,8-Dihydrobiopterin + NADPH + H+ (R11765, EC 1.5.1.3). Catalysed by dihydrofolate reductase: FAY22_04720.
- THF-polyglutamate <=> THF-polyglutamate. ATP + THF-polyglutamate(n) + L-Glutamate <=> ADP + Orthophosphate + THF-polyglutamate(n+1) (R04241, EC 6.3.2.17). Catalysed by dihydrofolate synthase / folylpolyglutamate synthase: folC.

## Other genes on the map
- FAY22_08735: sterol-binding protein [K24843]

## Modules complete in this genome
- Riboflavin biosynthesis, plants and bacteria, GTP => riboflavin/FMN/FAD (M00125)
- Tetrahydrofolate biosynthesis, GTP => THF (M00126)
- Pyrimidine ribonucleotide biosynthesis, UMP => UDP/UTP,CDP/CTP (M00052)
- NAD biosynthesis, aspartate => quinolinate => NAD (M00115)
- Ubiquinone biosynthesis, prokaryotes, chorismate (+ polyprenyl-PP) => ubiquinol (M00117)
- Glutathione biosynthesis, glutamate => glutathione (M00118)
- Coenzyme A biosynthesis, pantothenate => CoA (M00120)
- Heme biosynthesis, plants and bacteria, glutamate => heme (M00121)
- Biotin biosynthesis, pimeloyl-ACP/CoA => biotin (M00123)
- Siroheme biosynthesis, glutamyl-tRNA => siroheme (M00846)
- Lipoic acid biosynthesis, plants and bacteria, octanoyl-ACP => dihydrolipoyl-E2/H (M00881)
- Molybdenum cofactor biosynthesis, GTP => molybdenum cofactor (M00880)
- Ubiquinone biosynthesis, O2-independent, prokaryotes, chorismate (+ polyprenyl-PP) => ubiquinol (M00989)
